One subsystem of AH_model (Danielmoraisg/Master-degree), a genome-scale metabolic model of an organism or community that the file does not name: 18 reactions and 11 genes.

reaction | equation | compartment | EC | gene rule | PMID
R00102 C3 (NAD++H2O=>Nicotinamide+ADP-ribose+H+) | C00001 + C00003_NAD+ → C00153_Nicotinamide + C00301_ADP-ribose + C00080_H+ | cytoplasmic | 3.2.2.5, 3.2.2.6 | - | -
R02295 C3 (Nicotinate+alpha-D-Ribose1-phosphate+H+<=>NicotinateD-ribonucleoside+Orthophosphate) | C00253_Nicotinate + C00620_alpha-D-Ribose 1-phosphate + C00080_H+ ⇌ C00009_Orthophosphate + C05841_Nicotinate D-ribonucleoside | cytoplasmic | 2.4.2.1 | PNP1_KLULA_KLLA0C16621g | -
R02294 C3 (Nicotinamide-beta-riboside+Orthophosphate<=>Nicotinamide+alpha-D-Ribose1-phosphate) | C03150_Nicotinamide-beta-riboside + C00009_Orthophosphate ⇌ C00153_Nicotinamide + C00620_alpha-D-Ribose 1-phosphate | cytoplasmic | 2.4.2.1 | PNP1_KLULA_KLLA0C16621g | -
R01268 C3 (Nicotinamide+H2O=>Nicotinate+NH3) | C00153_Nicotinamide + C00001 → C00253_Nicotinate + C00014 | cytoplasmic | 3.5.1.19 | PNC1_KLULA_KLLA0F22242g | -
R00189 C3 (ATP+Deamino-NAD++NH3=>AMP+Diphosphate+NAD+) | C00014 + C00002_ATP + C00857_Deamino-NAD+ → C00013_Diphosphate + C00020_AMP + C00003_NAD+ | cytoplasmic | 6.3.1.5, 6.3.5.1 | QNS1_KLULA_KLLA0D13024g | -
R00104 C3 (ATP+NAD+=>ADP+NADP+) | C00002_ATP + C00003_NAD+ → C00006_NADP+ + C00008_ADP | cytoplasmic | 2.7.1.23 | UTR1_KLULA_KLLA0F16885g | -
R00103 C3 (NAD++H2O=>AMP+NicotinamideD-ribonucleotide+H+) | C00001 + C00003_NAD+ → C00455_Nicotinamide D-ribonucleotide + C00020_AMP + C00080_H+ | cytoplasmic | 3.6.1.22, 3.6.1.9 | NPP1_KLULA_KLLA0A11374g or NPY1_KLULA_KLLA0D03146g | -
R02323 C3 (NicotinamideD-ribonucleotide+H2O+H+=>Nicotinamide-beta-riboside+Orthophosphate) | C00001 + C00455_Nicotinamide D-ribonucleotide + C00080_H+ → C03150_Nicotinamide-beta-riboside + C00009_Orthophosphate | cytoplasmic | 3.1.3.5 | ISN1_KLULA_KLLA0A02365g | -
R01273 C3 (Nicotinamide-beta-riboside+H2O=>Nicotinamide+D-Ribose+H+) | C00001 + C03150_Nicotinamide-beta-riboside → C00153_Nicotinamide + C00121_D-Ribose + C00080_H+ | cytoplasmic | 3.2.2.1, 3.2.2.3 | URH1_KLULA_KLLA0C06721g | -
R01724 C3 (Nicotinate+5-Phospho-alpha-D-ribose1-diphosphate+H+<=>NicotinateD-ribonucleotide+Diphosphate) | C00253_Nicotinate + C00119_5-Phospho-alpha-D-ribose 1-diphosphate + C00080_H+ ⇌ C00013_Diphosphate + C01185_Nicotinate D-ribonucleotide | cytoplasmic | 2.4.2.11 | NPT1_KLULA_KLLA0D06655g | -
R03346 C3 (NicotinateD-ribonucleotide+H2O=>NicotinateD-ribonucleoside+Orthophosphate) | C01185_Nicotinate D-ribonucleotide + C00001 → C05841_Nicotinate D-ribonucleoside + C00009_Orthophosphate | cytoplasmic | 3.1.3.5 | ISN1_KLULA_KLLA0A02365g | -
R03347 C3 (NicotinateD-ribonucleoside+ATP=>NicotinateD-ribonucleotide+ADP) | C05841_Nicotinate D-ribonucleoside + C00002_ATP → C01185_Nicotinate D-ribonucleotide + C00008_ADP | cytoplasmic | 2.7.1.173 | NRK1_KLULA_KLLA0F24310g | -
R03005 C3 (ATP+NicotinateD-ribonucleotide=>Diphosphate+Deamino-NAD+) | C01185_Nicotinate D-ribonucleotide + C00002_ATP → C00857_Deamino-NAD+ + C00013_Diphosphate | cytoplasmic | 2.7.7.1, 2.7.7.18 | NMA1_KLULA_KLLA0C18051g | -
R00257 C3 (ATP+Deamino-NAD++L-Glutamine+H2O=>AMP+Diphosphate+NAD++L-Glutamate) | C00001 + C00002_ATP + C00857_Deamino-NAD+ + C00064_L-Glutamine → C00025_L-Glutamate + C00013_Diphosphate + C00020_AMP + C00003_NAD+ | cytoplasmic | 6.3.5.1 | QNS1_KLULA_KLLA0D13024g | -
R03004 C3 (Deamino-NAD++H2O=>AMP+NicotinateD-ribonucleotide) | C00001 + C00857_Deamino-NAD+ → C01185_Nicotinate D-ribonucleotide + C00020_AMP | cytoplasmic | 3.6.1.22, 3.6.1.9 | NPP1_KLULA_KLLA0A11374g or NPY1_KLULA_KLLA0D03146g | -
R10046 C3 (NicotinateD-ribonucleoside+H2O=>Nicotinate+D-Ribose+H+) | C00001 + C05841_Nicotinate D-ribonucleoside → C00253_Nicotinate + C00121_D-Ribose + C00080_H+ | cytoplasmic | 3.2.2.3 | URH1_KLULA_KLLA0C06721g | -
R00137 C3 (ATP+NicotinamideD-ribonucleotide+H+=>Diphosphate+NAD+) | C00455_Nicotinamide D-ribonucleotide + C00002_ATP + C00080_H+ → C00013_Diphosphate + C00003_NAD+ | cytoplasmic | 2.7.7.1, 2.7.7.18 | NMA1_KLULA_KLLA0C18051g | -
R02324 C3 (ATP+Nicotinamide-beta-riboside=>ADP+NicotinamideD-ribonucleotide+H+) | C00002_ATP + C03150_Nicotinamide-beta-riboside → C00455_Nicotinamide D-ribonucleotide + C00008_ADP + C00080_H+ | cytoplasmic | 2.7.1.22 | NRK1_KLULA_KLLA0F24310g | -

Subsystem: Nicotinate and nicotinamide metabolism